Cell wall biosynthesis in Escherichia coli PA24
Subsystem of AGORA2 Escherichia coli PA24, a genome-scale metabolic model of Escherichia coli PA24, version 2.01. It holds 36 reactions and 22 genes.

- Ethanolamine → Acetaldehyde + Ammonium in the cytosol. Ethanolamine ammonia-lyase (EC 4.3.1.7), encoded by ECPA24_RS10140 or ECPA24_RS10145.
- Acetyl-CoA + D-Glucosamine 1-phosphate → N-Acetyl-D-glucosamine 1-phosphate + CoA + H+ in the cytosol. glucosamine-1-phosphate N-acetyltransferase (EC 2.3.1.157), encoded by 1005499.3.4457_5_4.peg.
- ATP + Ammonium + Undecaprenyl-diphospho-N-acetylmuramoyl-(N-acetylglucosamine)-L-alanyl-D-glutamyl-L-lysyl-D-alanyl-D-alanine → ADP + H+ + phosphate + Undecaprenyl-diphospho-N-acetylmuramoyl-(N-acetylglucosamine)-L-alanyl-D-glutaminyl-L-lysyl-D-alanyl-D-alanine in the cytosol. glutamine synthetase (uaaAgld) (EC 6.3.1.2), encoded by ECPA24_RS02990.
- 3-hydroxyadipyl-CoA + NAD+ → 2 H+ + NADH + 3-Oxoadipyl-CoA in the cytosol. 3-hydroxybutyryl-CoA dehydrogenase (EC 1.1.1.157), no gene assigned.
- Glycerol 3-phosphate + fa6coa,Iso-C16:0 CoA Isohexadecanoyl-CoA ⇌ 1-hexadecanoyl-sn-glycerol 3-phosphate + CoA in the cytosol. Hexadecanoyl(palmitoyl)-glycerol-3-phosphate O-acyltransferase, encoded by ECPA24_RS02075 or (ECPA24_RS18145 and ECPA24_RS07210).
- D-Glucosamine 1-phosphate ⇌ D-Glucosamine 6-phosphate in the cytosol. phosphoglucosamine mutase (EC 5.4.2.10), encoded by 1005499.3.3832_3.peg.
- Glycerol 3-phosphate + Stearoyl-CoA (n-C18:0CoA) → 1-octadecanoyl-sn-glycerol 3-phosphate + CoA in the cytosol. Stearoyl-glycerol-3-phosphate O-acyltransferase, encoded by ECPA24_RS02075 or (ECPA24_RS18145 and ECPA24_RS07210).
- Glycerol 3-phosphate + Tetradecanoyl-CoA (n-C14:0CoA) ⇌ 1-tetradecanoyl-sn-glycerol 3-phosphate + CoA in the cytosol. Tetradecanoyl-CoA(myristoyl)-glycerol-3-phosphate O-acyltransferase, encoded by ECPA24_RS02075 or (ECPA24_RS18145 and ECPA24_RS07210).
- dTDP-4-dehydro-6-deoxy-alpha-D-glucose(2-) + L-glutamate → 2-Oxoglutarate + dTDP-4-amino-4,6-dideoxy-D-galactose in the cytosol. dTDP-4-amino-4,6-dideoxy-D-glucose transaminase (EC 2.6.1.59), encoded by ECPA24_RS03355.
- Acetyl-CoA + dTDP-4-amino-4,6-dideoxy-D-galactose → CoA + dTDP-4-acetamido-4,6-dideoxy-D-galactose + H+ in the cytosol. dTDP-4-amino-4,6-dideoxy-D-glucose acetyltransferase (EC 2.3.1.210), encoded by ECPA24_RS03360.
- dTDP-4-dehydro-6-deoxy-alpha-D-glucose(2-) → dTDP-4-dehydro-6-deoxy-L-mannose(2-) in the cytosol. DTDP-4-Dehydrorhamnose 3, 5-Epimerase (EC 5.1.3.13), no gene assigned.
- Myristoyllipoteichoic acid (n=24), linked, unsubstituted + 24 UDP-N-acetyl-alpha-D-glucosamine(2-) ⇌ 24 H+ + Myristoyllipoteichoic acid (n=24), linked, N-acetyl-D-glucosamine + 24 UDP in the cytosol. myristoyl-lipoteichoic acid synthesis (n=24), linked, N-acetylglucosamine substituted (EC 2.7.8.-), encoded by ECPA24_RS03390.
- Palmitoyllipoteichoic acid (n=24), linked, unsubstituted + 24 UDP-N-acetyl-alpha-D-glucosamine(2-) ⇌ 24 H+ + Palmitoyllipoteichoic acid (n=24), linked, N-acetyl-D-glucosamine + 24 UDP in the cytosol. palmitoyl-lipoteichoic acid synthesis (n=24), linked, N-acetylglucosamine substituted (EC 2.7.8.-), encoded by ECPA24_RS03390.
- Stearoyllipoteichoic acid (n=24), linked, unsubstituted + 24 UDP-N-acetyl-alpha-D-glucosamine(2-) ⇌ 24 H+ + Stearoyllipoteichoic acid (n=24), linked, N-acetyl-D-glucosamine + 24 UDP in the cytosol. stearoyl-lipoteichoic acid synthesis (n=24), linked, N-acetylglucosamine substituted (EC 2.7.8.-), encoded by ECPA24_RS03390.
- Anteisopentadecanoyllipoteichoic acid (n=24), linked, unsubstituted + 24 UDP-N-acetyl-alpha-D-glucosamine(2-) ⇌ Anteisopentadecanoyllipoteichoic acid (n=24), linked, N-acetyl-D-glucosamine + 24 H+ + 24 UDP in the cytosol. anteisopentadecanoyl-lipoteichoic acid synthesis (n=24), linked, N-acetylglucosamine substituted (EC 2.7.8.-), encoded by ECPA24_RS03390.
- Anteisoheptadecanoyllipoteichoic acid (n=24), linked, unsubstituted + 24 UDP-N-acetyl-alpha-D-glucosamine(2-) ⇌ Anteisoheptadecanoyllipoteichoic acid (n=24), linked, N-acetyl-D-glucosamine + 24 H+ + 24 UDP in the cytosol. anteisoheptadecanoyl-lipoteichoic acid synthesis (n=24), linked, N-acetylglucosamine substituted (EC 2.7.8.-), encoded by ECPA24_RS03390.
- Isotetradecanoyllipoteichoic acid (n=24), linked, unsubstituted + 24 UDP-N-acetyl-alpha-D-glucosamine(2-) ⇌ 24 H+ + Isotetradecanoyllipoteichoic acid (n=24), linked, N-acetyl-D-glucosamine + 24 UDP in the cytosol. isotetradecanoyl-lipoteichoic acid synthesis (n=24), linked, N-acetylglucosamine substituted (EC 2.7.8.-), encoded by ECPA24_RS03390.
- Isopentadecanoyllipoteichoic acid (n=24), linked, unsubstituted + 24 UDP-N-acetyl-alpha-D-glucosamine(2-) ⇌ 24 H+ + Isopentadecanoyllipoteichoic acid (n=24), linked, N-acetyl-D-glucosamine + 24 UDP in the cytosol. isopentadecanoyl-lipoteichoic acid synthesis (n=24), linked, N-acetylglucosamine substituted (EC 2.7.8.-), encoded by ECPA24_RS03390.
- Isohexadecanoyllipoteichoic acid (n=24), linked, unsubstituted + 24 UDP-N-acetyl-alpha-D-glucosamine(2-) ⇌ 24 H+ + Isohexadecanoyllipoteichoic acid (n=24), linked, N-acetyl-D-glucosamine + 24 UDP in the cytosol. isohexadecanoyl-lipoteichoic acid synthesis (n=24), linked, N-acetylglucosamine substituted (EC 2.7.8.-), encoded by ECPA24_RS03390.
- Isoheptadecanoyllipoteichoic acid (n=24), linked, unsubstituted + 24 UDP-N-acetyl-alpha-D-glucosamine(2-) ⇌ 24 H+ + Isoheptadecanoyllipoteichoic acid (n=24), linked, N-acetyl-D-glucosamine + 24 UDP in the cytosol. isoheptadecanoyl-lipoteichoic acid synthesis (n=24), linked, N-acetylglucosamine substituted (EC 2.7.8.-), encoded by ECPA24_RS03390.
- H+ + NADPH + UDP-N-acetyl-3-O-(1-carboxyvinyl)-D-glucosamine → NADP+ + UDP-N-acetylmuramate in the cytosol. UDP-N-acetylenolpyruvoylglucosamine reductase (EC 1.1.1.158), encoded by ECPA24_RS02435.
- L-alanine + ATP + UDP-N-acetylmuramate → ADP + H+ + phosphate + UDP-N-acetylmuramoyl-L-alanine in the cytosol. UDP-N-acetylmuramoyl-L-alanine synthetase (EC 6.3.2.8), encoded by ECPA24_RS24195.
- ATP + D-Glutamate + UDP-N-acetylmuramoyl-L-alanine → ADP + H+ + phosphate + UDP-N-acetylmuramoyl-L-alanyl-D-glutamate in the cytosol. UDP-N-acetylmuramoyl-L-alanyl-D-glutamate synthetase (EC 6.3.2.9), encoded by ECPA24_RS24210.
- meso-2,6-Diaminoheptanedioate + ATP + UDP-N-acetylmuramoyl-L-alanyl-D-glutamate → ADP + H+ + phosphate + UDP-N-acetylmuramoyl-L-alanyl-D-gamma-glutamyl-meso-2,6-diaminopimelate in the cytosol. UDP-N-acetylmuramoyl-L-alanyl-D-glutamyl-meso-2,6-diaminopimelate synthetase (EC 6.3.2.13), encoded by ECPA24_RS24225.
- D-Alanyl-D-alanine + ATP + UDP-N-acetylmuramoyl-L-alanyl-D-gamma-glutamyl-meso-2,6-diaminopimelate → ADP + H+ + phosphate + UDP-N-acetylmuramoyl-L-alanyl-D-glutamyl-meso-2,6-diaminopimeloyl-D-alanyl-D-alanine in the cytosol. UDP-N-acetylmuramoyl-L-alanyl-D-glutamyl-meso-2,6-diaminopimeloyl-D-alanyl-D-alanine synthetase (EC 6.3.2.15), no gene assigned.
- Undecaprenyl phosphate + UDP-N-acetylmuramoyl-L-alanyl-D-glutamyl-meso-2,6-diaminopimeloyl-D-alanyl-D-alanine → Undecaprenyl-diphospho-N-acetylmuramoyl-L-alanyl-D-glutamyl-meso-2,6-diaminopimeloyl-D-alanyl-D-alanine + UMP in the cytosol. phospho-N-acetylmuramoyl-pentapeptide-transferase (meso-2,6-diaminopimelate) (EC 2.7.8.13), encoded by ECPA24_RS24215.
- UDP-N-acetyl-alpha-D-glucosamine(2-) + Undecaprenyl-diphospho-N-acetylmuramoyl-L-alanyl-D-glutamyl-meso-2,6-diaminopimeloyl-D-alanyl-D-alanine → H+ + Undecaprenyl-diphospho-N-acetylmuramoyl-(N-acetylglucosamine)-L-ala-D-glu-meso-2,6-diaminopimeloyl-D-ala-D-ala + UDP in the cytosol. UDP-N-acetylglucosamine-N-acetylmuramyl-(pentapeptide)pyrophosphoryl-undecaprenol N-acetylglucosamine transferase (EC 2.4.1.227), encoded by ECPA24_RS24200.
- ATP + Ammonium + Undecaprenyl-diphospho-N-acetylmuramoyl-(N-acetylglucosamine)-L-ala-D-glu-meso-2,6-diaminopimeloyl-D-ala-D-ala → ADP + H+ + phosphate + Undecaprenyl-diphospho-N-acetylmuramoyl-(N-acetylglucosamine)-L-alanyl-D-glutaminyl-meso-2,6-diaminopimeloyl-D-alanyl-D-alanine in the cytosol. glutamine synthetase (uaagmda) (EC 6.3.1.2), encoded by ECPA24_RS02990.
- Peptidoglycan polymer (n-1 subunits) + H+ + Undecaprenyl-diphospho-N-acetylmuramoyl-(N-acetylglucosamine)-L-ala-D-glu-meso-2,6-diaminopimeloyl-D-ala-D-ala → Peptidoglycan polymer (n subunits) + CO2 + Undecaprenyl diphosphate in the cytosol. Peptidoglycan subunit synthesis, encoded by ECPA24_RS23920 or ECPA24_RS05655.
- H2O + Undecaprenyl diphosphate → H+ + phosphate + Undecaprenyl phosphate in the cytosol. undecaprenyl-diphosphatase (EC 3.6.1.27), encoded by ECPA24_RS07220.
- UDP-N-acetyl-alpha-D-glucosamine(2-) + Undecaprenyl phosphate → UMP + Undecaprenyl diphospho N-acetyl-glucosamine in the cytosol. UDP-N-acetylglucosamine:undecaprenylphosphate N-acetylglucosamine -1-phosphate transferase (EC 2.7.8.33), encoded by ECPA24_RS03390.
- UDP-N-acetylmuramoyl-L-alanyl-gamma-D-glutamyl-L-lysyl-D-alanyl-D-alanine + Undecaprenyl phosphate → Undecaprenyl-diphospho-N-acetylmuramoyl-L-alanyl-gamma-D-glutamyl-L-lysyl-D-alanyl-D-alanine + UMP in the cytosol. phospho-N-acetylmuramoyl-pentapeptide-transferase (gamma-glutamate) (EC 2.7.8.13), encoded by ECPA24_RS24215.
- Undecaprenyl-diphospho-N-acetylmuramoyl-L-alanyl-gamma-D-glutamyl-L-lysyl-D-alanyl-D-alanine + UDP-N-acetyl-alpha-D-glucosamine(2-) → H+ + Undecaprenyl-diphospho-N-acetylmuramoyl-(N-acetylglucosamine)-L-alanyl-gamma-D-glutamyl-L-lysyl-D-alanyl-D-alanine + UDP in the cytosol. UDP-N-acetylglucosamine-N-acetylmuramyl-(pentapeptide)pyrophosphoryl-undecaprenol N-acetylglucosamine transferase (EC 2.4.1.227), encoded by ECPA24_RS24200.
- ATP + Ammonium + Undecaprenyl-diphospho-N-acetylmuramoyl-(N-acetylglucosamine)-L-alanyl-gamma-D-glutamyl-L-lysyl-D-alanyl-D-alanine → ADP + H+ + phosphate + Undecaprenyl-diphospho-N-acetylmuramoyl-(N-acetylglucosamine)-L-alanyl-D-isoglutaminyl-L-lysyl-D-alanyl-D-alanine in the cytosol. glutamine synthetase (uaaGgla) (EC 6.3.1.2), encoded by ECPA24_RS02990.
- Farnesyl diphosphate + 8 Isopentenyl diphosphate → 8 Diphosphate + Undecaprenyl diphosphate in the cytosol. Undecaprenyl diphosphate synthase (EC 2.5.1.31), encoded by ECPA24_RS23805.
- 2-Octaprenyl-6-methoxy-1,4-benzoquinone + S-Adenosyl-L-methionine → 2-Octaprenyl-3-methyl-6-methoxy-1,4-benzoquinone + S-Adenosyl-L-homocysteine + H+ in the cytosol. URFGTT (EC 2.1.1.-), encoded by 1005499.3.4550_13.peg.